EMBL GEMs Ruminococcus bromii YE282: Cofactor and Prosthetic Group Biosynthesis
Organism: Ruminococcus bromii YE282
80 reactions and 46 genes.
The model file names no subsystems; reactions are grouped by the subsystem or pathway that their identifiers have in BiGG, VMH, KEGG or MetaCyc, so a group may be only a fragment of its pathway.

1. Aspartate 1-decarboxylase, EC 4.1.1.15
   L-Aspartate + H+ -> Beta-Alanine + CO2  (cytosol)
   Genes: WP_092977829.1

2. Pantothenate synthase, EC 6.3.2.1
   Beta-Alanine + ATP + (R)-Pantoate -> AMP + H+ + (R)-Pantothenate + Diphosphate  (cytosol)
   Genes: WP_092977827.1

3. Pantothenate kinase, EC 2.7.1.33
   ATP + (R)-Pantothenate -> D-4'-Phosphopantothenate + ADP + H+  (cytosol)
   Genes: WP_092975273.1

4. Phosphopantothenate-cysteine ligase, EC 6.3.2.5
   D-4'-Phosphopantothenate + CTP + L-Cysteine -> N-((R)-4-Phosphopantothenoyl)-L-cysteine + CMP + H+ + Diphosphate  (cytosol)
   Genes: WP_092977831.1

5. Phosphopantothenoylcysteine decarboxylase, EC 4.1.1.36
   N-((R)-4-Phosphopantothenoyl)-L-cysteine + H+ -> CO2 + Pantetheine 4'-phosphate  (cytosol)
   Genes: WP_092977831.1

6. Pantetheine-phosphate adenylyltransferase, EC 2.7.7.3
   ATP + H+ + Pantetheine 4'-phosphate -> Dephospho-CoA + Diphosphate  (cytosol)
   Genes: WP_092977460.1

7. Dephospho-CoA kinase, EC 2.7.1.24
   ATP + Dephospho-CoA -> ADP + CoA + H+  (cytosol)
   Genes: WP_092976721.1

8. L-aspartate oxidase
   L-Aspartate + Ubiquinone-8 -> H+ + Iminoaspartate + Ubiquinol-8  (cytosol)
   Genes: WP_092973735.1

9. Quinolinate synthase, EC 2.5.1.72
   Dihydroxyacetone phosphate + Iminoaspartate -> 2 H2O + Phosphate + Quinolinate  (cytosol)
   Genes: WP_092976343.1

10. Nicotinate-nucleotide diphosphorylase (carboxylating), EC 2.4.2.19
   2 H+ + 5-Phospho-alpha-D-ribose 1-diphosphate + Quinolinate -> CO2 + Nicotinate D-ribonucleotide + Diphosphate  (cytosol)
   Genes: WP_092974341.1

11. L-aspartate oxidase
   L-Aspartate + Menaquinone 8 -> H+ + Iminoaspartate + Menaquinol 8  (cytosol)
   Genes: WP_092973735.1

12. L-aspartate oxidase, EC 1.5.99
   L-Aspartate + Fumarate -> H+ + Iminoaspartate + Succinate  (cytosol)
   Genes: WP_092973735.1

13. L-aspartate oxidase, EC 1.4.3.16
   L-Aspartate + O2 -> H+ + Hydrogen peroxide + Iminoaspartate  (cytosol)
   Genes: WP_092973735.1

14. Biotin synthase, EC 2.8.1.6
   Dethiobiotin + 2 Sulfur <-> Biotin + Hydrogen sulfide  (cytosol)
   Genes: WP_092978411.1

15. Cobinamide adenyltransferase, EC 2.5.1.17
   ATP + Cobinamide + H+ <-> Adenosyl cobinamide + Inorganic triphosphate  (cytosol)
   Genes: WP_092978978.1

16. Cob(I)alamin adenosyltransferase, EC 2.5.1.17
   ATP + Cob(I)alamin + H+ <-> Adenosylcobalamin + Inorganic triphosphate  (cytosol)
   Genes: WP_092978978.1

17. Cobinamide adenyltransferase
   ATP + Cobinamide + H2O -> Adenosyl cobinamide + Phosphate + Diphosphate  (cytosol)
   Genes: WP_092978978.1

18. Cob(I)alamin adenosyltransferase, EC 2.5.1.17
   ATP + Cob(I)alamin + H2O -> Adenosylcobalamin + Phosphate + Diphosphate  (cytosol)
   Genes: WP_092978978.1

19. 2,3-dihydroxybenzoylserine hydrolase
   2,3-dihydroxybenzoylserine + H2O -> 2,3-Dihydroxybenzoate + L-Serine  (cytosol)

20. 2,3-dihydroxybenzoate adenylate synthase, EC 2.7.7.58
   2,3-Dihydroxybenzoate + ATP + H+ -> (2,3-Dihydroxybenzoyl)adenylate + Diphosphate  (cytosol)

21. Enterochelin synthase
   3 (2,3-Dihydroxybenzoyl)adenylate + 3 L-seryl-AMP -> 6 AMP + Enterochelin + 6 H+  (cytosol)

22. (L-seryl)adenylate synthase
   ATP + H+ + L-Serine <-> Diphosphate + L-seryl-AMP  (cytosol)
   Genes: WP_092978697.1

23. Dihydrofolate synthase, EC 6.3.2.17
   ATP + Dihydropteroate + L-Glutamate -> ADP + 7,8-Dihydrofolate + H+ + Phosphate  (cytosol)
   Genes: WP_092977976.1

24. Dihydrofolate reductase, EC 1.5.1.3
   7,8-Dihydrofolate + H+ + NADPH <-> NADP+ + 5,6,7,8-Tetrahydrofolate  (cytosol)

25. Erythrose 4-phosphate dehydrogenase, EC 1.2.1.72
   D-Erythrose 4-phosphate + H2O + NAD+ <-> 4-Phospho-D-erythronate + 2 H+ + NADH  (cytosol)

26. Erythronate 4-phosphate (4per) dehydrogenase, EC 1.1.1.290
   4-Phospho-D-erythronate + NAD+ <-> H+ + NADH + 2-Oxo-3-hydroxy-4-phosphobutanoate  (cytosol)

27. O-Phospho-4-hydroxy-L-threonine:2-oxoglutarate aminotransferase, EC 2.6.1.52
   L-Glutamate + 2-Oxo-3-hydroxy-4-phosphobutanoate <-> 2-Oxoglutarate + O-Phospho-4-hydroxy-L-threonine  (cytosol)
   Genes: WP_092976163.1

28. 4-Hydroxy-L-threonine synthase, EC 4.2.3.1
   H2O + O-Phospho-4-hydroxy-L-threonine -> 4-Hydroxy-L-threonine + Phosphate  (cytosol)
   Genes: WP_092974570.1

29. 4-Hydroxy-L-threonine kinase, EC 2.7.1
   4-Hydroxy-L-threonine + ATP -> ADP + H+ + O-Phospho-4-hydroxy-L-threonine  (cytosol)

30. GDP diphosphokinase, EC 2.7.6.5
   ATP + GDP -> AMP + H+ + Guanosine 3',5'-bis(diphosphate)  (cytosol)
   Genes: WP_092975912.1

31. Guanosine-3',5'-bis(diphosphate) 3'-diphosphatase, EC 3.1.7.2
   H2O + Guanosine 3',5'-bis(diphosphate) -> GDP + Diphosphate  (cytosol)

32. GTP cyclohydrolase I, EC 3.5.4.16
   GTP + H2O -> 2-Amino-4-hydroxy-6-(erythro-1,2,3-trihydroxypropyl)dihydropteridine triphosphate + Formate + H+  (cytosol)

33. Dihydroneopterin triphosphate pyrophosphatase, EC 3.6.1.67
   2-Amino-4-hydroxy-6-(erythro-1,2,3-trihydroxypropyl)dihydropteridine triphosphate + H2O -> Dihydroneopterin monophosphate + H+ + Diphosphate  (cytosol)
   Genes: WP_092975361.1 or WP_092978277.1

34. Dihydroneopterin monophosphate dephosphorylase, EC 3.6.1.-
   Dihydroneopterin monophosphate + H2O -> Dihydroneopterin + Phosphate  (cytosol)
   Genes: WP_092978277.1

35. GTP diphosphokinase, EC 2.7.6.5
   ATP + GTP -> AMP + Guanosine 3'-diphosphate 5'-triphosphate + H+  (cytosol)
   Genes: WP_092975136.1 or WP_092975912.1

36. Guanosine 3'-diphosphate 5'-triphosphate 3'-diphosphatase, EC 3.1.7.2
   Guanosine 3'-diphosphate 5'-triphosphate + H2O -> GTP + Diphosphate  (cytosol)

37. 3-methyl-2-oxobutanoate hydroxymethyltransferase, EC 2.1.2.11
   3-Methyl-2-oxobutanoate + H2O + 5,10-Methylenetetrahydrofolate -> 2-Dehydropantoate + 5,6,7,8-Tetrahydrofolate  (cytosol)
   Genes: WP_092977825.1

38. 2-dehydropantoate 2-reductase, EC 1.1.1.169
   2-Dehydropantoate + H+ + NADPH -> NADP+ + (R)-Pantoate  (cytosol)
   Genes: WP_092975021.1

39. NAD diphosphatase, EC 3.6.1.9
   H2O + NAD+ -> AMP + 2 H+ + NMN  (cytosol)
   Genes: WP_092977516.1

40. Nicotinamide-nucleotide adenylyltransferase, EC 2.7.7.18
   ATP + H+ + NMN -> NAD+ + Diphosphate  (cytosol)
   Genes: WP_092974650.1

41. NAD kinase, EC 2.7.1.23
   ATP + NAD+ -> ADP + H+ + NADP+  (cytosol)
   Genes: WP_092975784.1

42. NAD nucleosidase, EC 3.5.1.-
   H2O + NAD+ -> ADPribose + H+ + Nicotinamide  (cytosol)

43. Nicotinamidase, EC 3.5.1.19
   H2O + Nicotinamide -> Nicotinate + Ammonium  (cytosol)
   Genes: WP_092979117.1

44. NAD synthase (nh3), EC 6.3.1.5
   ATP + Deamino-NAD+ + Ammonium -> AMP + H+ + NAD+ + Diphosphate  (cytosol)
   Genes: WP_092977570.1

45. Naphthoate synthase, EC 4.1.3.36
   O-Succinylbenzoyl-CoA -> CoA + 1,4-Dihydroxy-2-naphthoate  (cytosol)

46. 1,4-dihydroxy-2-naphthoate octaprenyltransferase, EC 2.5.1.74
   1,4-Dihydroxy-2-naphthoate + H+ + All-trans-Octaprenyl diphosphate -> 2-Demethylmenaquinol 8 + CO2 + Diphosphate  (cytosol)

47. S-adenosylmethione:2-demthylmenaquinole methyltransferase (menaquinone 8), EC 2.1.1.163
   2-Demethylmenaquinol 8 + S-Adenosyl-L-methionine -> S-Adenosyl-L-homocysteine + H+ + Menaquinol 8  (cytosol)
   Genes: WP_092975009.1

48. Pyridoxamine kinase, EC 2.7.1.35
   ATP + Pyridoxamine -> ADP + H+ + Pyridoxamine 5'-phosphate  (cytosol)
   Genes: WP_092978004.1

49. Pyridoxamine 5'-phosphate oxidase, EC 1.4.3.5
   H2O + O2 + Pyridoxamine 5'-phosphate -> Hydrogen peroxide + Ammonium + Pyridoxal 5'-phosphate  (cytosol)

50. D-alanine transaminase
   D-Alanine + Pyridoxal 5'-phosphate -> Pyridoxamine 5'-phosphate + Pyruvate  (cytosol)
   Genes: WP_092977729.1

51. 1-deoxy-D-xylulose 5-phosphate synthase, EC 2.2.1.7
   Glyceraldehyde 3-phosphate + H+ + Pyruvate -> CO2 + 1-deoxy-D-xylulose 5-phosphate  (cytosol)
   Genes: WP_092975778.1

52. 1-deoxy-D-xylulose reductoisomerase, EC 1.1.1.267
   1-deoxy-D-xylulose 5-phosphate + H+ + NADPH -> 2-C-methyl-D-erythritol 4-phosphate + NADP+  (cytosol)
   Genes: WP_092978337.1

53. 2-C-methyl-D-erythritol 4-phosphate cytidylyltransferase, EC 2.7.7.60
   2-C-methyl-D-erythritol 4-phosphate + CTP + H+ -> 4-(cytidine 5'-diphospho)-2-C-methyl-D-erythritol + Diphosphate  (cytosol)
   Genes: WP_092974701.1 or WP_092976002.1 or WP_092976629.1

54. 4-(cytidine 5'-diphospho)-2-C-methyl-D-erythritol kinase, EC 2.7.1.148
   4-(cytidine 5'-diphospho)-2-C-methyl-D-erythritol + ATP -> 2-phospho-4-(cytidine 5'-diphospho)-2-C-methyl-D-erythritol + ADP + H+  (cytosol)
   Genes: WP_092977578.1

55. 2-C-methyl-D-erythritol 2,4-cyclodiphosphate synthase, EC 4.6.1.12
   2-phospho-4-(cytidine 5'-diphospho)-2-C-methyl-D-erythritol -> 2-C-methyl-D-erythritol 2,4-cyclodiphosphate + CMP  (cytosol)
   Genes: WP_092976005.1

56. 2C-methyl-D-erythritol 2,4 cyclodiphosphate dehydratase
   2-C-methyl-D-erythritol 2,4-cyclodiphosphate + NADH -> 1-hydroxy-2-methyl-2-(E)-butenyl 4-diphosphate + H2O + NAD+  (cytosol)
   Genes: WP_092978334.1

57. 1-hydroxy-2-methyl-2-(E)-butenyl 4-diphosphate reductase (dmpp), EC 1.17.1.2
   H+ + 1-hydroxy-2-methyl-2-(E)-butenyl 4-diphosphate + NADH -> Dimethylallyl diphosphate + H2O + NAD+  (cytosol)
   Genes: WP_092977512.1

58. Dimethylallyltranstransferase, EC 2.5.1.1
   Dimethylallyl diphosphate + Isopentenyl diphosphate -> Geranyl diphosphate + Diphosphate  (cytosol)
   Genes: WP_092975909.1

59. Geranyltranstransferase, EC 2.5.1.10
   Geranyl diphosphate + Isopentenyl diphosphate -> Farnesyl diphosphate + Diphosphate  (cytosol)
   Genes: WP_092975909.1

60. Octaprenyl pyrophosphate synthase, EC 2.5.1.90
   Farnesyl diphosphate + 5 Isopentenyl diphosphate -> All-trans-Octaprenyl diphosphate + 5 Diphosphate  (cytosol)

61. Undecaprenyl diphosphate synthase, EC 2.5.1, 2.5.1.31, 2.5.1.
   Farnesyl diphosphate + 8 Isopentenyl diphosphate -> 8 Diphosphate + Undecaprenyl diphosphate  (cytosol)
   Genes: WP_092978339.1

62. Isopentenyl-diphosphate D-isomerase, EC 5.3.3.2
   Isopentenyl diphosphate <-> Dimethylallyl diphosphate  (cytosol)
   Genes: WP_092979095.1

63. 1-hydroxy-2-methyl-2-(E)-butenyl 4-diphosphate reductase (ipdp), EC 1.17.1.2
   H+ + 1-hydroxy-2-methyl-2-(E)-butenyl 4-diphosphate + NADH -> H2O + Isopentenyl diphosphate + NAD+  (cytosol)
   Genes: WP_092977512.1

64. Alanine transaminase
   L-Alanine + Pyridoxal 5'-phosphate -> Pyridoxamine 5'-phosphate + Pyruvate  (cytosol)
   Genes: WP_092977729.1

65. Pyridoxal 5-phosphate phosphatase, EC 3.1.3.74
   H2O + Pyridoxal 5'-phosphate -> Phosphate + Pyridoxal  (cytosol)
   Genes: WP_092979002.1

66. Pyridoxal kinase, EC 2.7.1.35
   ATP + Pyridoxal -> ADP + H+ + Pyridoxal 5'-phosphate  (cytosol)
   Genes: WP_092978004.1

67. Riboflavin kinase, EC 2.7.1.26
   ATP + Riboflavin -> ADP + FMN + H+  (cytosol)
   Genes: WP_092978286.1

68. FMN adenylyltransferase, EC 2.7.7.2
   ATP + FMN + H+ -> FAD + Diphosphate  (cytosol)
   Genes: WP_092978286.1

69. Thiamine kinase, EC 2.7.1.89
   ATP + Thiamin -> ADP + H+ + Thiamin monophosphate  (cytosol)
   Genes: WP_092974947.1

70. Thiamine-phosphate kinase, EC 2.7.4.16
   ATP + Thiamin monophosphate -> ADP + Thiamine diphosphate  (cytosol)

71. 5'-deoxyadenosine nuclosidase
   5'-Deoxyadenosine + H2O -> 5'-deoxyribose + Adenine  (cytosol)

72. Biotin synthase
   [2Fe-2S] iron-sulfur cluster + S-Adenosyl-L-methionine + Dethiobiotin -> [2Fe-1S] desulfurated iron-sulfur cluster + Biotin + 5'-Deoxyadenosine + H+ + L-Methionine  (cytosol)

73. ISC [2Fe-2S] regeneration
   [2Fe-1S] desulfurated iron-sulfur cluster + IscS with bound sulfur + IscU scaffold protein -> 4 H+ + IscS sulfur acceptor protein + IscU with bound [2Fe-2S] cluster  (cytosol)
   Genes: WP_092976401.1 and WP_092976404.1

74. ISC Cysteine desulfuration
   L-Cysteine + IscS sulfur acceptor protein -> L-Alanine + IscS with bound sulfur  (cytosol)
   Genes: WP_092976404.1

75. ISC [2Fe-2S] Transfer
   4 H+ + IscU with bound [2Fe-2S] cluster -> [2Fe-2S] iron-sulfur cluster + IscU scaffold protein  (cytosol)
   Genes: WP_092976401.1 and WP_092976404.1

76. Iron-sulfur cluster damage (peroxide, spontaneous)
   2 [4Fe-4S] iron-sulfur cluster + 2 H+ + Hydrogen peroxide -> 2 [3Fe-4S] damaged iron-sulfur cluster + 2 Fe3+ + 2 H2O  (cytosol)
   Genes: none (spontaneous)

77. Iron-sulfur cluster repair
   [3Fe-4S] damaged iron-sulfur cluster + Fe2+ -> [4Fe-4S] iron-sulfur cluster  (cytosol)

78. Pyridoxine 5'-phosphate oxidase (anaerboic
   NAD+ + Pyridoxine 5'-phosphate -> H+ + NADH + Pyridoxal 5'-phosphate  (cytosol)

79. Pyridoxine 5-phosphate phosphatase, EC 3.1.3.74
   H2O + Pyridoxine 5'-phosphate -> Phosphate + Pyridoxine  (cytosol)

80. Pyridoxine kinase, EC 2.7.1.35
   ATP + Pyridoxine -> ADP + H+ + Pyridoxine 5'-phosphate  (cytosol)
   Genes: WP_092978004.1

Genes: WP_092974570.1, WP_092977729.1, WP_092975009.1, WP_092977829.1, WP_092973735.1, WP_092978411.1, WP_092978978.1, WP_092977578.1, WP_092977976.1, WP_092975909.1, WP_092977512.1, WP_092978277.1, WP_092975361.1, WP_092976721.1, WP_092975021.1, WP_092978337.1, WP_092975778.1, WP_092978286.1, WP_092975912.1, WP_092975136.1, WP_092976401.1, WP_092976404.1, WP_092979095.1, WP_092978334.1, WP_092976005.1, WP_092974701.1, WP_092976002.1, WP_092976629.1, WP_092977825.1, WP_092977516.1, WP_092975784.1, WP_092977570.1, WP_092974650.1, WP_092979117.1, WP_092974341.1, WP_092976163.1, WP_092977827.1, WP_092975273.1, WP_092977831.1, WP_092977460.1, WP_092978004.1, WP_092979002.1, WP_092976343.1, WP_092978697.1, WP_092974947.1, WP_092978339.1